Alanine, aspartate and glutamate metabolism in Synechocystis sp. PCC 6803
Subsystem of iSynCJ816-mmc12 (knicos/GEM-VIS), a genome-scale metabolic model of Synechocystis sp. PCC 6803. It holds 14 reactions and 16 genes.

reaction | equation | compartment | EC | gene rule | PMID
ARGSS: argininosuccinate synthase | L-Aspartate + ATP + L-Citrulline => AMP + N-(L-Arginino)succinate + H+ + Diphosphate | cytosol | 6.3.4.5 | slr0585 | -
ARGSL: argininosuccinate lyase | N-(L-Arginino)succinate <=> L-Arginine + Fumarate | cytosol | 4.3.2.1 | slr1133 | -
ASPKi: aspartate kinase, irreversible | L-Aspartate + ATP => 4-Phospho-L-aspartate + ADP | cytosol | 2.7.2.4 | slr0657 | -
ASADi: aspartate-semialdehyde dehydrogenase, irreversible | 4-Phospho-L-aspartate + H+ + NADPH => L-Aspartate 4-semialdehyde + NADP+ + Orthophosphate | cytosol | 1.2.1.11 | slr0549 | -
GOR1: glycine oxidoreductase (NADH) | Glyoxylate + 2 H+ + NADH + Ammonia => Glycine + H2O + NAD+ | cytosol | 1.4.1.1 | sll1682 | -
ASP1DC: aspartate 1-decarboxylase | L-Aspartate + H+ => beta-Alanine + CO2 | cytosol | 4.1.1.11 | sll0892 or sll1641 | -
ALAD_syn: L-alanine dehydrogenase | 2 H+ + NADH + Ammonia + Pyruvate => L-Alanine + H2O + NAD+ | cytosol | 1.4.1.1 | sll1682 | -
UAMAS: UDP-N-acetylmuramoyl-L-alanine synthetase | L-Alanine + ATP + UDP-N-acetylmuramate => ADP + H+ + Orthophosphate + UDP-N-acetylmuramoyl-L-alanine | cytosol | 6.3.2.8 | slr1423 | -
ALAR: alanine racemase | L-Alanine <=> D-Alanine | cytosol | 5.1.1.1 | slr0827 | -
ALAALAr: D-alanine-D-alanine ligase (reversible) | 2 D-Alanine + ATP <=> ADP + D-Alanyl-D-alanine + H+ + Orthophosphate | cytosol | 6.3.2.4 | slr1874 | -
ALATRS: Alanyl-tRNA synthetase | L-Alanine + ATP + tRNA(Ala) => L-Alanyl-tRNA + AMP + Diphosphate | cytosol | 6.1.1.7 | sll0362 | -
ASNTRS: Asparaginyl-tRNA synthetase | L-Asparagine + ATP + tRNA(Asn) => AMP + L-Asparaginyl-tRNA(Asn) + Diphosphate | cytosol | 6.1.1.22 | sll0495 | -
ASPTRAT: aspartyl-tRNA(Asn) amidotransferase | L-Aspartyl-tRNA(Asn) + ATP + L-Glutamine + H2O => ADP + L-Asparaginyl-tRNA(Asn) + L-Glutamate + H+ + Orthophosphate | cytosol | 6.3.5.7 | sll1435 and slr0033 and slr0877 | -
ASPTRS: Aspartyl-tRNA synthetase | L-Aspartate + ATP + tRNA(Asp) => AMP + L-Aspartyl-tRNA(Asp) + Diphosphate | cytosol | 6.1.1.12 | slr1720 | -

Genes: slr1133, slr0585, slr0549, slr0657, sll1682, sll0892, sll1641, slr1423, slr0827, slr1874, sll0362, sll0495, sll1435, slr0033, slr0877, slr1720